Triacylglycerol Degradation TG(22:1(13Z)/20:1(11Z)/18:3(9Z,12Z,15Z)) (SMP0014155, PW015019)

Organism: Arabidopsis thaliana
Category: Metabolic

Description
In higher plants, the primary seed storage reserve is triacylglycerol rather than carbohydrates. Thus, triacylglycerol degradation is an important pathway from which plants obtain energy for growth. First, triacylglycerol lipase, an enzyme localized to the oil body (storage vacuole) membrane, catalyzes the conversion of a triglyceride into a 1,2-diglyceride. Second, the predicted enzyme diglyceride lipase (coloured orange in the image) is theorized to catalyze the conversion of a 1,2-diglyceride iinto a 2-acylglycerol. Third, a 2-acylglycerol is spontaneously converted into a 1-monoglyceride. Fourth, acylhydrolase catalyzes the conversion of a 1-monoglyceride into glycerol. Fifth, glycerol kinase catalyzes the conversion of glycerol into glycerol 3-phosphate. Sixth, glycerol-3-phosphate dehydrogenase (coloured dark green in the image), localized to the mitochondrial inner membrane, catalyzes the conversion of glycerol 3-phosphate into glycerone phosphate.

Reactions
1. Water + TG(22:1(13Z)/20:1(11Z)/18:3(9Z,12Z,15Z)) => DG(22:1(13Z)/20:1(11Z)/0:0) + Alpha-Linolenic acid + Hydrogen Ion; enzyme: triacylglycerol lipase (SDP1); EC 3.1.1.3
2. Water + DG(22:1(13Z)/20:1(11Z)/0:0) => Hydrogen Ion + Erucic acid + MG(0:0/20:1(11Z)/0:0); enzyme: diglyceride lipase (?); EC 3.1.1.34/3.1.1.79
3. MG(0:0/20:1(11Z)/0:0) => MG(20:1(11Z)/0:0/0:0); spontaneous
4. Water + MG(20:1(11Z)/0:0/0:0) => Glycerol + Hydrogen Ion + 11Z-Eicosenoic acid; enzyme: acylhydrolase (DSEL); EC 3.1.1.23
5. Glycerol + Adenosine triphosphate <=> Adenosine diphosphate + Hydrogen Ion + Glycerol 3-phosphate; enzyme: glycerol kinase (NHO1); EC 2.7.1.30
6. Transport: Glycerol 3-phosphate [Cytosol] => Glycerol 3-phosphate [Mitochondrial Inner Membrane]; transporter: glycerol 3-phosphate transporter (?)
7. Glycerol 3-phosphate + an electron-transfer quinone => Glycerone phosphate + electron-transfer quinol; enzyme: glycerol-3-phosphate dehydrogenase (SDP6); EC 1.1.5.3

Linked pathways
diacylglycerol and triacylglycerol biosynthesis via TG(22:1(13Z)/20:1(11Z)/18:3(9Z,12Z,15Z))

Proteins
glycerol kinase (NHO1, Q9M8L4); acylhydrolase (DSEL, O49523); glycerol 3-phosphate transporter (?, Z0Z000); glycerol-3-phosphate dehydrogenase (SDP6, Q9SS48); diglyceride lipase (?, Z0Z000); triacylglycerol lipase (SDP1, Q9LZA6)

Metabolites
11Z-Eicosenoic acid; Adenosine diphosphate; Adenosine triphosphate; Alpha-Linolenic acid; DG(22:1(13Z)/20:1(11Z)/0:0); Erucic acid; Glycerol; Glycerol 3-phosphate; Glycerone phosphate; Hydrogen Ion; MG(0:0/20:1(11Z)/0:0); MG(20:1(11Z)/0:0/0:0); TG(22:1(13Z)/20:1(11Z)/18:3(9Z,12Z,15Z)); Water; an electron-transfer quinone; electron-transfer quinol

References
PMID 22303259, PMID 21477884, PMID 14756771, PMID 12586344